2-oxoisovalerate decarboxylation to isobutanoyl-CoA in an organism or community that the file does not name
Subsystem of GCA_014131695.1 (dienerlab/2026_strain_course), a genome-scale metabolic model of an organism or community that the file does not name. It holds 7 reactions and 1 gene.

1. pyruvate:NAD+ 2-oxidoreductase (CoA-acetylating) (rxn00154_c0), EC 1.8.1.4
   Pyruvate + NAD + CoA => CO2 + NADH + Acetyl-CoA  (cytosol)
   KEGG R00209; MetaNetX MNXR102425

2. glycine synthase (rxn00908_c0), EC 1.8.1.4
   NAD + Glycine + Tetrahydrofolate => CO2 + NH3 + NADH + 5-10-Methylenetetrahydrofolate  (cytosol)
   KEGG R01221; MetaNetX MNXR100330

3. Dihydrolipoamide:NAD+ oxidoreductase (rxn01241_c0), EC 1.8.1.4
   NAD + Dihydrolipoamide <=> H+ + NADH + Lipoamide  (cytosol)
   Genes: CP036346_1_2544
   KEGG R01698; MetaNetX MNXR100066

4. 2-oxoadipate dehydrogenase complex (rxn01418_c0), EC 1.8.1.4
   H+ + NAD + CoA + 2-Oxoadipate => CO2 + NADH + Glutaryl-CoA  (cytosol)
   Genes: CP036346_1_2544
   KEGG R01933; MetaNetX MNXR94818

5. dihydrolipoylprotein:NAD+ oxidoreductase (rxn06493_c0), EC 1.8.1.4
   NAD + Dihydrolipolprotein <=> H+ + NADH + Lipoylprotein  (cytosol)
   Genes: CP036346_1_2544
   KEGG R03815; MetaNetX MNXR100069

6. 2-Oxoglutarate dehydrogenase complex (rxn08094_c0), EC 1.8.1.4
   2-Oxoglutarate + NAD + CoA => CO2 + NADH + Succinyl-CoA  (cytosol)
   Genes: CP036346_1_2544
   KEGG R08549; MetaNetX MNXR95655

7. enzyme N6-(dihydrolipoyl)lysine:NAD+ oxidoreductase (rxn15694_c0), EC 1.8.1.4
   NAD + Dihydrolipoamide-E <=> H+ + NADH + Enzyme N6-(lipoyl)lysine  (cytosol)
   Genes: CP036346_1_2544